Phenylalanine metabolism in Providencia rettgeri DSM 1131
Subsystem of AGORA 1.03 Providencia rettgeri DSM 1131, a genome-scale metabolic model of Providencia rettgeri DSM 1131. It holds 14 reactions and 19 genes.

1. 3-deoxy-D-arabino-heptulosonate 7-phosphate synthetase (DDPA), EC 2.5.1.54
   D-Erythrose 4-phosphate + Water + Phosphoenolpyruvate => 2-Dehydro-3-deoxy-D-arabino-heptonate 7-phosphate + hydrogenphosphate  (cytosol)
   Genes: 521000.6.peg.3166 or 521000.6.peg.3378 or 521000.6.peg.863

2. 3-dehydroquinate synthase (DHQS), EC 4.2.3.4
   2-Dehydro-3-deoxy-D-arabino-heptonate 7-phosphate => 3-Dehydroquinate + hydrogenphosphate  (cytosol)
   Genes: 521000.6.peg.1469

3. 3-dehydroquinate dehydratase, irreversible (DHQTi), EC 4.2.1.10
   3-Dehydroquinate => 3-Dehydroshikimate + Water  (cytosol)
   Genes: 521000.6.peg.3465

4. shikimate dehydrogenase (SHK3Dr), EC 1.1.1.25, 1.1.1.282
   3-Dehydroshikimate + proton + Nicotinamide adenine dinucleotide phosphate - reduced <=> Nicotinamide adenine dinucleotide phosphate + Shikimate  (cytosol)
   Genes: 521000.6.peg.1528

5. shikimate kinase (SHKK), EC 2.7.1.71
   ATP + Shikimate => ADP + proton + Shikimate 5-phosphate  (cytosol)
   Genes: 521000.6.peg.1468 or 521000.6.peg.3359

6. 3-phosphoshikimate 1-carboxyvinyltransferase (PSCVT), EC 2.5.1.19
   Phosphoenolpyruvate + Shikimate 5-phosphate <=> 5-O-(1-Carboxyvinyl)-3-phosphoshikimate + hydrogenphosphate  (cytosol)
   Genes: 521000.6.peg.2771

7. chorismate synthase (CHORS), EC 4.2.3.5
   5-O-(1-Carboxyvinyl)-3-phosphoshikimate => chorismate + hydrogenphosphate  (cytosol)
   Genes: 521000.6.peg.2372 and 521000.6.peg.2373

8. chorismate mutase (CHORM), EC 5.4.99.5
   chorismate => Prephenate  (cytosol)
   Genes: 521000.6.peg.3379 or 521000.6.peg.3381

9. L-arogenate:2-oxoglutarate aminotransferase (LARGNAT)
   L-Arogenate + Oxaloacetate <=> L-aspartate(1-) + Prephenate  (cytosol)
   Genes: 521000.6.peg.2077 or 521000.6.peg.2655

10. prephenate dehydratase (PPNDH), EC 4.2.1.51, 4.2.1.91
   proton + Prephenate => carbon dioxide + Water + keto-phenylpyruvate  (cytosol)
   Genes: 521000.6.peg.3381

11. Phenylalanine Transaminase (PHETA1), EC 2.6.1.1, 2.6.1.5, 2.6.1.57
   2-Oxoglutarate + L-phenylalanine <=> L-glutamate(1-) + keto-phenylpyruvate  (cytosol)
   Genes: 521000.6.peg.3234

12. Phenylpropanoate Dioxygenase (PPPNDO), EC 1.14.12.19
   proton + Nicotinamide adenine dinucleotide - reduced + O2 + Phenylpropanoate => cis-3-(3-carboxyethyl)-3,5-cyclohexadiene-1,2-diol + Nicotinamide adenine dinucleotide  (cytosol)
   Genes: 521000.6.peg.3401

13. Phenylacetaldehyde:NAD+ Oxidoreductase Phenylalanine Metabolism Styrene Degradation (r0545)
   Water + Nicotinamide adenine dinucleotide + phenylacetaldehyde => 2 proton + Nicotinamide adenine dinucleotide - reduced + phenylacetate  (cytosol)
   Genes: 521000.6.peg.4292

14. Phenylacetate Coenzyme A Ligase (PACCOAL), EC 6.2.1.30
   ATP + Coenzyme A + phenylacetate => AMP + phenylacetyl-CoA(4-) + Diphosphate  (cytosol)
   Genes: 521000.6.peg.1378